Inositol phosphate metabolism in Lactobacillus paracasei subsp paracasei 8700 2
Subsystem of AGORA2 Lactobacillus paracasei subsp paracasei 8700 2, a genome-scale metabolic model of Lactobacillus paracasei subsp paracasei 8700 2, version 2.01. It holds 10 reactions and 8 genes.
Reactions are grouped by the subsystem they have in other AGORA2 strains.

- H2O + 1D-myo-inositol 1-phosphate(2-) -> myo-inositol + phosphate in the cytoplasm. Myo-Inositol 1-Phosphatase (EC 3.1.3.25), encoded by 537973.8.peg.193.
- myo-inositol + NAD+ -> 2-Inosose + H+ + NADH in the cytoplasm. inositol 2 dehydrogenase (EC 1.1.1.18), encoded by 537973.8.peg.1382.
- 2-Inosose -> D-2,3-Diketo 4-deoxy-epi-inositol + H2O in the cytoplasm. 2-Inosose dehydratase (EC 4.2.1.44), encoded by 537973.8.peg.1383.
- D-2,3-Diketo 4-deoxy-epi-inositol + H2O -> 2-deoxy-5-keto-D-gluconic acid + H+ in the cytoplasm. D-2,3-Diketo 4-deoxy-epi-inositol dehydratase (EC 3.7.1), encoded by 537973.8.peg.1380.
- 5-Deoxy glucuronic acid <-> 2-deoxy-5-keto-D-gluconic acid in the cytoplasm. 5-deoxy-glucuronate isomerase (EC 5.3.1.-) (EC 5.3.1.30), encoded by 537973.8.peg.1378.
- ATP + 2-deoxy-5-keto-D-gluconic acid -> ADP + 6-phosphonato-5-dehydro-2-deoxy-D-gluconate(3-) + H+ in the cytoplasm. 2-Deoxy-5-Keto-D-gluconate kinase (EC 2.7.1.92), encoded by 537973.8.peg.1378 and 537973.8.peg.1379.
- 6-phosphonato-5-dehydro-2-deoxy-D-gluconate(3-) -> Dihydroxyacetone phosphate + 3-oxopropanoate in the cytoplasm. 2-Deoxy-5-keto-D-gluconate 6-phosphate aldolase (EC 4.1.2.29), encoded by 537973.8.peg.1315 or 537973.8.peg.1384.
- D-2,3-Diketo 4-deoxy-epi-inositol + H2O -> 5-Deoxy glucuronic acid + H+ in the cytoplasm. D-2,3-Dikety 4-deoxy-epi-inisitol dehydratase (EC 3.7.1.22), encoded by 537973.8.peg.1380.
- H2O + 1D-myo-inositol 3-phosphate(2-) -> myo-inositol + phosphate in the cytoplasm. Myo-Inositol 3-Phosphatase (EC 3.1.3.25), encoded by 537973.8.peg.193.
- H2O + 1D-myo-inositol 4-phosphate(2-) -> myo-inositol + phosphate in the cytoplasm. Myo-Inositol 4-Phosphatase (EC 3.1.3.25), encoded by 537973.8.peg.193.

Genes: 537973.8.peg.1383, 537973.8.peg.1378, 537973.8.peg.1379, 537973.8.peg.1315, 537973.8.peg.1384, 537973.8.peg.1380, 537973.8.peg.1382, 537973.8.peg.193